Drug metabolism in Escherichia coli Jurua 18 11
Subsystem of AGORA2 Escherichia coli Jurua 18 11, a genome-scale metabolic model of Escherichia coli Jurua 18 11, version 2.01. It holds 185 reactions and 4 genes.

1. 1-hydroxy S-ibuprofen beta-glucuronidase (1HIBUP_S_GLCAASE)
   1-hydroxy S-ibuprofen-glucuronide + H2O → 1-hydroxy S-ibuprofen + D-glucuronate + H+  (cytosol)
   Genes: 1115999.3.1709_56.peg

2. 1-OH-midazolam-glucuronide beta-glucuronidase (1HMDGLUC_GLCAASE)
   1-OH-midazolam-glucuronide + H2O → 1-OH-midazolam + D-glucuronate  (cytosol)
   Genes: 1115999.3.1709_56.peg

3. 2-hydroxy-atorvastatin-acyl-glucuronide beta-glucuronidase (2HATVACIDGLUC_GLCAASE)
   2-hydroxy-atorvastatin-acyl-glucuronide + H2O → 2-hydroxy-atorvastatin-acid / ortho-hydroxy-atorvastatin acid + D-glucuronate + H+  (cytosol)
   Genes: 1115999.3.1709_56.peg

4. 2-hydroxy-atorvastatin-lactone-glucuronide beta-glucuronidase (2HATVLACGLUC_GLCAASE)
   2-hydroxy-atorvastatin-lactone-glucuronide + H2O → 2-hydroxy-atorvastatin-lactone / ortho-hydroxy-atorvastatin lactone + D-glucuronate  (cytosol)
   Genes: 1115999.3.1709_56.peg

5. 2-hydroxy-S-ibuprofen beta-glucuronidase (2HIBUP_S_GLCAASE)
   2-hydroxy S-ibuprofen-glucuronide + H2O → 2-hydroxy-S-ibuprofen + D-glucuronate + H+  (cytosol)
   Genes: 1115999.3.1709_56.peg

6. 2-Hydroxy Carbamazepine Glucuronide beta-glucuronidase (2OH_CBZ_GLC_GLCAASE)
   2-Hydroxy Carbamazepine Glucuronide + H2O → 2-Hydroxycarbamazepine + D-glucuronate  (cytosol)
   Genes: 1115999.3.1709_56.peg

7. 2-Hydroxymetronidazole Glucuronide beta-glucuronidase (2OH_MTZ_GLC_GLCAASE)
   2-Hydroxymetronidazole Glucuronide + H2O → 2-Hydroxymetronidazole + D-glucuronate  (cytosol)
   Genes: 1115999.3.1709_56.peg

8. 3-hydroxy S-ibuprofen beta-glucuronidase (3HIBUP_S_GLCAASE)
   3-hydroxy S-ibuprofen-glucuronide + H2O → 3-hydroxy S-ibuprofen + D-glucuronate + H+  (cytosol)
   Genes: 1115999.3.1709_56.peg

9. 3-Hydroxy Carbamazepine Glucuronide beta-glucuronidase (3OH_CBZ_GLC_GLCAASE)
   3-Hydroxy Carbamazepine Glucuronide + H2O → 3-Hydroxycarbamazepine + D-glucuronate  (cytosol)
   Genes: 1115999.3.1709_56.peg

10. 3-Hydroxydesloratadine Glucuronide beta-glucuronidase (3OH_DLOR_GLC_GLCAASE)
   3-Hydroxydesloratadine Glucuronide + H2O → 3-Hydroxydesloratadine + D-glucuronate  (cytosol)
   Genes: 1115999.3.1709_56.peg

11. 3-Hydroxy N-Desethylamiodarone Glucuronide (3-Hydroxy_MDEA_Glc) (M15) beta-glucuronidase (3OH_MDEA_GLC_GLCAASE)
   3-Hydroxy N-Desethylamiodarone Glucuronide (3-Hydroxy_MDEA_Glc) (M15) + H2O → 3-Hydroxy N-Desethylamiodarone (3-Hydroxy_MDEA) (M8) + D-glucuronate  (cytosol)
   Genes: 1115999.3.1709_56.peg

12. 3-Hydroxymorphinan O-Glucuronide beta-glucuronidase (3OH_MXN_GLC_GLCAASE)
   3-Hydroxymorphinan O-Glucuronide + H2O → 3-Hydroxymorphinan + D-glucuronate  (cytosol)
   Genes: 1115999.3.1709_56.peg

13. 4-Dehydroxytempol 1-O-Glucuronide beta-glucuronidase (4DH_TPNO_1GLC_GLCAASE)
   4-Dehydroxytempol 1-O-Glucuronide + H2O → 4-Dehydroxytempol + D-glucuronate + H+  (cytosol)
   Genes: 1115999.3.1709_56.peg

14. 4-OH-midazolam-glucuronide beta-glucuronidase (4HMDGLUC_GLCAASE)
   4-OH-midazolam-glucuronide + H2O → 4-OH-midazolam + D-glucuronate  (cytosol)
   Genes: 1115999.3.1709_56.peg

15. 4-Hydroxydiclofenac Glucuronide beta-glucuronidase (4OH_DCF_GLC_GLCAASE)
   4-Hydroxydiclofenac Glucuronide + H2O → 4-Hydroxydiclofenac + D-glucuronate + H+  (cytosol)
   Genes: 1115999.3.1709_56.peg

16. 4-Hydroxybenzyl Ketoprofen Glucuronide beta-glucuronidase (4OH_KP_GLC_GLCAASE)
   4-Hydroxybenzyl Ketoprofen Glucuronide + H2O → 4-Hydroxybenzyl Ketoprofen + D-glucuronate + H+  (cytosol)
   Genes: 1115999.3.1709_56.peg

17. 4-Hydroxy Levamisole Glucuronide beta-glucuronidase (4OH_LEVOLE_GLC_GLCAASE)
   4-Hydroxy Levamisole Glucuronide + H2O → 4-Hydroxy Levamisole (M1) + D-glucuronate  (cytosol)
   Genes: 1115999.3.1709_56.peg

18. 4-Hydroxymethamphetamine Glucuronide beta-glucuronidase (4OH_METH_GLC_GLCAASE)
   4-Hydroxymethamphetamine Glucuronide + H2O → 4-Hydroxymethamphetamine + D-glucuronate + H+  (cytosol)
   Genes: 1115999.3.1709_56.peg

19. 4-Hydroxypropranolol Glucuronide beta-glucuronidase (4OH_PROPL_GLC_GLCAASE)
   4-Hydroxypropranolol Glucuronide + H2O → 4-Hydroxypropanolol + D-glucuronate  (cytosol)
   Genes: 1115999.3.1709_56.peg

20. 4-Hydroxy Triazolam Glucuronide beta-glucuronidase (4OH_TRZ_GLC_GLCAASE)
   4-Hydroxy Triazolam Glucuronide + H2O → 4-Hydroxytriazolam + D-glucuronate  (cytosol)
   Genes: 1115999.3.1709_56.peg

21. 4-Hydroxyvoriconazole Glucuronide beta-glucuronidase (4OH_VCZ_GLC_GLCAASE)
   4-Hydroxyvoriconazole Glucuronide + H2O → 4-Hydroxyvoriconazole + D-glucuronate + H+  (cytosol)
   Genes: 1115999.3.1709_56.peg

22. Dihydrouracil Dehydrogenase (NADP) (5,6-dihydro-fluorouracil) (56DFURADH)
   5,6-Dihydro-5-fluorouracil + NADP+ ⇌ 5-Fluorouracil + H+ + NADPH  (cytosol)
   Genes: 1115999.3.2364_36.peg

23. 5-hydroxy-fluvastatin-glucuronide beta-glucuronidase (5OHFVSGLU_GLCAASE)
   5-hydroxy-fluvastatin-glucuronide + H2O → 5-hydroxy-fluvastatin + D-glucuronate  (cytosol)
   Genes: 1115999.3.1709_56.peg

24. 5-Hydroxy-Sulfapyridine-O-Glucuronide beta-glucuronidase (5OH_SULFP_GLC_GLCAASE)
   5-Hydroxy-Sulfapyridine-O-Glucuronide + H2O → 5-Hydroxy-Sulfapyridine + D-glucuronate + H+  (cytosol)
   Genes: 1115999.3.1709_56.peg

25. 6-beta-OH-gliclazide-glucuronide beta-glucuronidase (6BHGLZGLC_GLCAASE)
   6-beta-OH-gliclazide-glucuronide + H2O → 6-beta-OH-gliclazide + D-glucuronate  (cytosol)
   Genes: 1115999.3.1709_56.peg

26. 6-hydroxy-fluvastatin-glucuronide beta-glucuronidase (6OHFVSGLU_GLCAASE)
   6-hydroxy-fluvastatin-glucuronide + H2O → 6-hydroxy-fluvastatin + D-glucuronate  (cytosol)
   Genes: 1115999.3.1709_56.peg

27. 7-beta-OH-gliclazide beta-glucuronidase (7BHGLZ_GLCAASE)
   7-beta-OH-gliclazide-glucuronide + H2O → 7-beta-OH-gliclazide + D-glucuronate  (cytosol)
   Genes: 1115999.3.1709_56.peg

28. 7-hydroxy-Efavirenz Glucuronide beta-glucuronidase (7OH_EFV_GLC_GLCAASE)
   7-hydroxy-Efavirenz Glucuronide + H2O → 7-hydroxy-Efavirenz + D-glucuronate + H+  (cytosol)
   Genes: 1115999.3.1709_56.peg

29. 8 14-Dihydroxyefavirenz Glucuronide beta-glucuronidase (814DIOH_EFV_GLC_GLCAASE)
   8,14-Dihydroxyefavirenz Glucuronide + H2O → 8,14-Dihydroxyefavirenz + D-glucuronate + H+  (cytosol)
   Genes: 1115999.3.1709_56.peg

30. 8-hydroxy-Efavirenz Glucuronide beta-glucuronidase (8OH_EFV_GLC_GLCAASE)
   8-hydroxy-Efavirenz Glucuronide + H2O → 8-hydroxy-Efavirenz + D-glucuronate + H+  (cytosol)
   Genes: 1115999.3.1709_56.peg

31. 5-aminosalicylic acid acetylation (AC5ASAc)
   5-Aminosalicylic Acid (Mesalamine) + Acetyl-CoA → N-Acetyl-5-Aminosalicylic Acid + CoA  (cytosol)
   Genes: 1115999.3.1616_48.peg

32. Acetaminophen glucuronide beta-glucuronidase (ACMPGLU_GLCAASE)
   Acetaminophen glucuronide + H2O → acetaminophen/ paracetamol + D-glucuronate  (cytosol)
   Genes: 1115999.3.1709_56.peg

33. Acetaminophen Glucuronide beta-glucuronidase (ACMP_GLC_GLCAASE)
   Acetaminophen Glucuronide + H2O → acetaminophen/ paracetamol + D-glucuronate  (cytosol)
   Genes: 1115999.3.1709_56.peg

34. Acetyl 4-Aminobenzoylglycine Glucuronide beta-glucuronidase (AC_AMN_B_GLY_GLC_GLCAASE)
   Acetyl 4-Aminobenzoylglycine Glucuronide + H2O → Acetyl 4-Aminobenzoylglycine + D-glucuronate  (cytosol)
   Genes: 1115999.3.1709_56.peg

35. Glycerone Phosphate Phosphohydrolase (Fostamatinib), periplasmatic (ALKP_R788epp)
   O2 [periplasm] + R788 (Fostamatinib) [periplasm] → CO2 [periplasm] + H+ [cytosol] + phosphate [cytosol] + R406 [periplasm]

36. 4-Hydroxyalprazolam Glucuronide beta-glucuronidase (ALPZ_4OH_GLC_GLCAASE)
   4-Hydroxyalprazolam Glucuronide + H2O → 4-Hydroxyalprazolam + D-glucuronate  (cytosol)
   Genes: 1115999.3.1709_56.peg

37. Alpha-Hydroxyalprazolam Glucuronide beta-glucuronidase (ALPZ_AOH_GLC_GLCAASE)
   Alpha-Hydroxyalprazolam Glucuronide + H2O → Alpha-Hydroxyalprazolam + D-glucuronate  (cytosol)
   Genes: 1115999.3.1709_56.peg

38. Desmethylalfentanil Glucuronide (AM14 Glucuronide) beta-glucuronidase (AM14_GLC_GLCAASE)
   Desmethylalfentanil Glucuronide (AM14 Glucuronide) + H2O → Desmethylalfentanil (AM14) + D-glucuronate + H+  (cytosol)
   Genes: 1115999.3.1709_56.peg

39. AM1c-glucuronide (cyclosporine) beta-glucuronidase (AM1CGLC_GLCAASE)
   AM1c-glucuronide (cyclosporine) + H2O → AM1c (cyclosporine) + D-glucuronate  (cytosol)
   Genes: 1115999.3.1709_56.peg

40. N-(4-Hydroxyphenyl)Propanamide Glucuronide (AM5 Glucuronide) beta-glucuronidase (AM5_GLC_GLCAASE)
   N-(4-Hydroxyphenyl)Propanamide Glucuronide (AM5 Glucuronide) + H2O → N-(4-Hydroxyphenyl)Propanamide (AM5) + D-glucuronate + H+  (cytosol)
   Genes: 1115999.3.1709_56.peg

41. Desmethylnoralfentanil Glucuronide (AM6 Glucuronide) beta-glucuronidase (AM6_GLC_GLCAASE)
   Desmethylnoralfentanil Glucuronide (AM6 Glucuronide) + H2O → Desmethylnoralfentanil (AM6) + D-glucuronate + H+  (cytosol)
   Genes: 1115999.3.1709_56.peg

42. Carboxylamiodarone Glucuronide (M19) beta-glucuronidase (AMIO_C_GLC_GLCAASE)
   Carboxylamiodarone Glucuronide (M19) + H2O → Carboxylamiodarone (M12) + D-glucuronate + H+  (cytosol)
   Genes: 1115999.3.1709_56.peg

43. Amiodarone Glucuronide (M16) beta-glucuronidase (AMIO_GLC_GLCAASE)
   Amiodarone Glucuronide (M16) + H2O → Amiodarone + D-glucuronate + H+  (cytosol)
   Genes: 1115999.3.1709_56.peg

44. Amantadine M6 Glucuronide beta-glucuronidase (AMNTD_M6_GLC_GLCAASE)
   Amantadine M6 Glucuronide + H2O → Oxidation Product Of M3 M6 + D-glucuronate  (cytosol)
   Genes: 1115999.3.1709_56.peg

45. 4-Aminobenzoylglycine Glucuronide beta-glucuronidase (AMN_B_GLY_GLC_GLCAASE)
   4-Aminobenzoylglycine Glucuronide + H2O → 4-Aminobenzoylglycine + D-glucuronate  (cytosol)
   Genes: 1115999.3.1709_56.peg

46. atorvastatin-acyl-glucuronide / G2 beta-glucuronidase (ATVACYLGLUC_GLCAASE)
   atorvastatin-acyl-glucuronide / G2 → atorvastatin-lactone + D-glucuronate  (cytosol)
   Genes: 1115999.3.1709_56.peg

47. atorvastatin-ether-glucuronide -G1 beta-glucuronidase (ATVETHGLUC_GLCAASE)
   atorvastatin-ether-glucuronide -G1 + 2 H2O → atorvastatin-acid + 2 D-glucuronate  (cytosol)
   Genes: 1115999.3.1709_56.peg

48. atorvastatin-lactone-ether-glucuronide / G3 beta-glucuronidase (ATVLACGLUC_GLCAASE)
   atorvastatin-lactone-ether-glucuronide / G3 + H2O → atorvastatin-lactone + D-glucuronate  (cytosol)
   Genes: 1115999.3.1709_56.peg

49. Bis-(P-Hydroxy-Phenyl)-Pyridyl-2-Methane Glucuronide beta-glucuronidase (BHPM_GLC_GLCAASE)
   Bis-(P-Hydroxy-Phenyl)-Pyridyl-2-Methane Glucuronide + H2O → (Bis-(P-Hydroxyphenyl)-Pyridyl-2-Methane + D-glucuronate + H+  (cytosol)
   Genes: 1115999.3.1709_56.peg

50. BILR M10 beta-glucuronidase (BILR_M10_GLCAASE)
   BILR M10 + H2O → BILR 355 + D-glucuronate + H+  (cytosol)
   Genes: 1115999.3.1709_56.peg

51. BILR M12 beta-glucuronidase (BILR_M12_GLCAASE)
   BILR M12 + H2O → BILR M7 + D-glucuronate + H+  (cytosol)
   Genes: 1115999.3.1709_56.peg

52. BILR M15 beta-glucuronidase (BILR_M15_GLCAASE)
   BILR M15 + H2O → BILR M14 + D-glucuronate + H+  (cytosol)
   Genes: 1115999.3.1709_56.peg

53. BILR M16 beta-glucuronidase (BILR_M16_GLCAASE)
   BILR M16 + H2O → BILR 355 + D-glucuronate + H+  (cytosol)
   Genes: 1115999.3.1709_56.peg

54. Bosentan Glucuronide beta-glucuronidase (BSN_GLC_GLCAASE)
   Bosentan Glucuronide + H2O → Bosentan + D-glucuronate + H+  (cytosol)
   Genes: 1115999.3.1709_56.peg

55. Benzoic Acid Glucuronide beta-glucuronidase (BZ_GLC_GLCAASE)
   Benzoic Acid Glucuronide + H2O → benzoate + D-glucuronate + H+  (cytosol)
   Genes: 1115999.3.1709_56.peg

56. Chloramphenicol Microbiota nitroreduction, periplasmatic (CAP_NRepp)
   Chloramphenicol [periplasm] + H+ [cytosol] + NADPH [cytosol] ⇌ H2O [cytosol] + NADP+ [cytosol] + Nitrosochloramphenicol [periplasm]

57. S-carboxy ibuprofen beta-glucuronidase (CARIBUP_S_GLCAASE)
   S-carboxy ibuprofen glucuronide + H2O → S-carboxy ibuprofen + D-glucuronate + H+  (cytosol)
   Genes: 1115999.3.1709_56.peg

58. Carbamazepine Glucuronide beta-glucuronidase (CBZ_GLC_GLCAASE)
   Carbamazepine Glucuronide + H2O → Carbamazepine + D-glucuronate  (cytosol)
   Genes: 1115999.3.1709_56.peg

59. Cytochrome Cbb3 oxidase (Ubiquinol), periplasmatic (CCOuqpp)
   4 H+ [cytosol] + 0.5 O2 [cytosol] + Ubiquinol-8 [cytosol] → H2O [cytosol] + 4 H+ [periplasm] + Ubiquinone-8 [cytosol]

60. CD6168 Glucuronide beta-glucuronidase (CD6168_GLC_GLCAASE)
   CD6168 Glucuronide + H2O → CD6168 + D-glucuronate + 2 H+  (cytosol)
   Genes: 1115999.3.1709_56.peg

61. Chloramphenicol 3-Glucuronide beta-glucuronidase (CHLPHNCL_GLC_GLCAASE)
   Chloramphenicol 3-Glucuronide + H2O → Chloramphenicol + D-glucuronate  (cytosol)
   Genes: 1115999.3.1709_56.peg

62. Carboxycelecoxib Glucuronide beta-glucuronidase (CLCXB_C_GLC_GLCAASE)
   Carboxycelecoxib Glucuronide + H2O → Carboxycelecoxib + D-glucuronate + H+  (cytosol)
   Genes: 1115999.3.1709_56.peg

63. Celecoxib Glucuronide beta-glucuronidase (CLCXB_GLC_GLCAASE)
   Celecoxib Glucuronide + H2O → Celecoxib + D-glucuronate  (cytosol)
   Genes: 1115999.3.1709_56.peg

64. Clopidogrel Acyl-Beta-D-Glucuronide beta-glucuronidase (CLOBI_GLC_GLCAASE)
   Clopidogrel Acyl-Beta-D-Glucuronide + H2O → Clopidogrel Carboxylic Acid + D-glucuronate  (cytosol)
   Genes: 1115999.3.1709_56.peg

65. cerivastatin-M1-glucuronide beta-glucuronidase (CVM1GLUC_GLCAASE)
   cerivastatin-M1-glucuronide + H2O → cerivastatin-M1 + D-glucuronate  (cytosol)
   Genes: 1115999.3.1709_56.peg

66. cerivastatin-M23-glucuronide beta-glucuronidase (CVM23GLUC_GLCAASE)
   cerivastatin-M23-glucuronide + H2O → cerivastatin-M23 + D-glucuronate  (cytosol)
   Genes: 1115999.3.1709_56.peg

67. Clonazepam Microbiota nitroreduction, periplasmatic (CZP_NRepp)
   Clonazepam [periplasm] + 3 H+ [cytosol] + 3 NADPH [cytosol] ⇌ 7-Aminoclonazepam [periplasm] + 2 H2O [cytosol] + 3 NADP+ [cytosol]

68. Deaminated Amiodarone Glucuronide (M14) beta-glucuronidase (DAA_GLC_GLCAASE)
   Deaminated Amiodarone Glucuronide (M14) + H2O → Deaminated Amiodarone (M5) + D-glucuronate  (cytosol)
   Genes: 1115999.3.1709_56.peg

69. Diclofenac Acyl Glucuronide beta-glucuronidase (DCF_GLC_GLCAASE)
   Diclofenac Acyl Glucuronide + H2O → Diclofenac + D-glucuronate + H+  (cytosol)
   Genes: 1115999.3.1709_56.peg

70. Di-N-Desethylamiodarone Glucuronide Conjugate (DDEA_Glc) beta-glucuronidase (DDEA_GLC_GLCAASE)
   Di-N-Desethylamiodarone Glucuronide Conjugate (DDEA_Glc) + H2O → Di-N-Desethylamiodarone (DDEA) + D-glucuronate  (cytosol)
   Genes: 1115999.3.1709_56.peg

71. Desmethylastemozole Glucuronide beta-glucuronidase (DES_ASTZL_GLC_GLCAASE)
   Desmethylastemozole Glucuronide + H2O → Desmethylastemizole + D-glucuronate  (cytosol)
   Genes: 1115999.3.1709_56.peg

72. Digoxin 16-Glucuronide beta-glucuronidase (DIGOXIN_GLC_GLCAASE)
   Digoxin 16-Glucuronide + H2O → Digoxin + D-glucuronate + H+  (cytosol)
   Genes: 1115999.3.1709_56.peg

73. Deleobuvir Glucuronide beta-glucuronidase (DLB_GLC_GLCAASE)
   Deleobuvir Glucuronide + H2O → Deleobuvir + D-glucuronate + 2 H+  (cytosol)
   Genes: 1115999.3.1709_56.peg

74. Donepezil Metabolite M11 beta-glucuronidase (DNPZ_M11_GLCAASE)
   Donepezil Metabolite M11 + H2O → 6-O-Desmethyldonepezil + D-glucuronate  (cytosol)
   Genes: 1115999.3.1709_56.peg

75. Donepezil Metabolite M12 beta-glucuronidase (DNPZ_M12_GLCAASE)
   Donepezil Metabolite M12 + H2O → 5-O-Desmethyl Donepezil + D-glucuronate  (cytosol)
   Genes: 1115999.3.1709_56.peg

76. Donepezil Metabolite M13 beta-glucuronidase (DNPZ_M13_GLCAASE)
   Donepezil Metabolite M13 + H2O → Donepezil Metabolite M9 + D-glucuronate  (cytosol)
   Genes: 1115999.3.1709_56.peg

77. Donepezil Metabolite M14 beta-glucuronidase (DNPZ_M14_GLCAASE)
   Donepezil Metabolite M14 + H2O → Donepezil Metabolite M9 + D-glucuronate  (cytosol)
   Genes: 1115999.3.1709_56.peg

78. Etravarine Dihydroxylated Glucuronide beta-glucuronidase (DOH_ETR_GLC_GLCAASE)
   Etravarine Dihydroxylated Glucuronide + H2O → Etravarine Dihydroxylated (M4, M5, M6) + D-glucuronate + H+  (cytosol)
   Genes: 1115999.3.1709_56.peg

79. Dihydroxyvoriconazole Glucuronide beta-glucuronidase (DOH_VCZ_GLC_GLCAASE)
   Dihydroxyvoriconazole Glucuronide + H2O → Dihydroxyvoriconazole + D-glucuronate + H+  (cytosol)
   Genes: 1115999.3.1709_56.peg

80. Dextrorphan O-Glucuronide beta-glucuronidase (DXO_GLC_GLCAASE)
   Dextrorphan O-Glucuronide + H2O → Dextrorphan + D-glucuronate + H+  (cytosol)
   Genes: 1115999.3.1709_56.peg

81. Efavirenz Glucuronide beta-glucuronidase (EFV_GLC_GLCAASE)
   Efavirenz Glucuronide + H2O → Efavirenz + D-glucuronate + H+  (cytosol)
   Genes: 1115999.3.1709_56.peg

82. Eltrombopag Glucuronide (M2) beta-glucuronidase (ELTR_GLC_GLCAASE)
   Eltrombopag Glucuronide (M2) + H2O → Eltrombopag + D-glucuronate + H+  (cytosol)
   Genes: 1115999.3.1709_56.peg

83. Eltrombopag M4 (Glucuronide Conjugate) beta-glucuronidase (ELTR_M4_GLCAASE)
   Eltrombopag M4 (Glucuronide Conjugate) + H2O → D-glucuronate + H+ + Sb_Y (Intermediate Of M4)  (cytosol)
   Genes: 1115999.3.1709_56.peg

84. Estradiol-17-glucuronide beta-glucuronidase (ESTRADIOLGLC_GLCAASE)
   17beta-estradiol 3-glucosiduronic acid + H2O → Estradiol c + D-glucuronate + H+  (cytosol)
   Genes: 1115999.3.1709_56.peg

85. Estriol-16-glucuronide beta-glucuronidase (ESTRIOLGLC_GLCAASE)
   16-Glucuronide-estriol + H2O → Estriol c + D-glucuronate + H+  (cytosol)
   Genes: 1115999.3.1709_56.peg

86. Estrone-3-glucuronide beta-glucuronidase (ESTRONEGLC_GLCAASE)
   estrone 3-glucosiduronic acid + H2O → Estrone cytosol + D-glucuronate + H+  (cytosol)
   Genes: 1115999.3.1709_56.peg

87. Ezetimibe Glucuronide beta-glucuronidase (EZTMB_GLC_GLCAASE)
   Ezetimibe Glucuronide + H2O → Ezetimibe + D-glucuronate  (cytosol)
   Genes: 1115999.3.1709_56.peg

88. Cytosine Deaminase (5-Fluorocytosine) (FCSND)
   5-Fluorocytosine + H2O + H+ → 5-Fluorouracil + Ammonium  (cytosol)
   Genes: 1115999.3.443.peg

89. Cytosine Deaminase (5-Fluorocytosine), periplasmatic (FCSNDepp)
   5-Fluorocytosine + H2O + H+ → 5-Fluorouracil + Ammonium  (periplasm)

90. fluvstatin-glucuronide beta-glucuronidase (FVSGLUC_GLCAASE)
   fluvstatin-glucuronide + H2O → fluvastatin + D-glucuronate  (cytosol)
   Genes: 1115999.3.1709_56.peg

91. des-isopropyl-dihydro-fluvastatin-tetranor-glucuronide beta-glucuronidase (FVSTETGLU_GLCAASE)
   des-isopropyl-dihydro-fluvastatin-tetranor-glucuronide + H2O → des-isopropyl-dihydro-fluvastatin-tetranor + D-glucuronate  (cytosol)
   Genes: 1115999.3.1709_56.peg

92. Galantamine Glucuronide beta-glucuronidase (GLTMN_GLC_GLCAASE)
   Galantamine Glucuronide + H2O → D-glucuronate + Galantamine  (cytosol)
   Genes: 1115999.3.1709_56.peg

93. Gemfibrozil 1-O-Beta-Glucuronide beta-glucuronidase (GMFL_GLC_GLCAASE)
   Gemfibrozil 1-O-Beta-Glucuronide + H2O → D-glucuronate + Gemfibrozil + H+  (cytosol)
   Genes: 1115999.3.1709_56.peg

94. M3 Glucuronide beta-glucuronidase (GMFL_MIII_GLC_GLCAASE)
   M3 Glucuronide + H2O → D-glucuronate + Gemfibrozil M3 (Benzoic Acid Metabolite) + H+  (cytosol)
   Genes: 1115999.3.1709_56.peg

95. M2 Glucuronide beta-glucuronidase (GMFL_MII_GLC_GLCAASE)
   M2 Glucuronide + H2O → D-glucuronate + Gemfibrozil M2 (Benzyl Alcohol Metabolite) + H+  (cytosol)
   Genes: 1115999.3.1709_56.peg

96. M1 Glucuronide beta-glucuronidase (GMFL_MI_GLC_GLCAASE)
   M1 Glucuronide + H2O → D-glucuronate + Gemfibrozil M1 (4-Ring Hydroxylated Metabolite) + H+  (cytosol)
   Genes: 1115999.3.1709_56.peg

97. glucuronide-thiomethyl-acetaminophen conjugate beta-glucuronidase (GTACMP_GLCAASE)
   glucuronide-thiomethyl-acetaminophen conjugate + H2O → D-glucuronate + thiomethyl-conjugate-acetaminophen  (cytosol)
   Genes: 1115999.3.1709_56.peg

98. H+/K+ Gastric/Non-Gastric P-ATPase And ABC ATPase, periplasmatic (HKtpp), EC 3.6.3.10, 3.6.3.12
   ATP [cytosol] + H2O [cytosol] + potassium [periplasm] → ADP [cytosol] + H+ [periplasm] + potassium [cytosol] + phosphate [cytosol]

99. Hesperetin 3 7-Diglucuronide beta-glucuronidase (HST_37_DIGLC_GLCAASE)
   H2O + Hesperetin 3,7-Diglucuronide → D-glucuronate + Hesperetin 7-O-Glucuronide (Aglycone Of Hesperidin)  (cytosol)
   Genes: 1115999.3.1709_56.peg

100. Hesperetin 7-O-Glucuronide (Aglycone Of Hesperidin) beta-glucuronidase (HST_7_GLC_GLCAASE)
   H2O + Hesperetin 7-O-Glucuronide (Aglycone Of Hesperidin) → D-glucuronate + Hesperetin  (cytosol)
   Genes: 1115999.3.1709_56.peg

101. Hesperetin 3 7-Diglucuronide beta-glucuronidase (HST_37_DIGLC_GLCAASE2)
   H2O + Hesperetin 3,7-Diglucuronide → D-glucuronate + Hesperetin 3-O-Glucuronide (Aglycone Of Hesperidin)  (cytosol)
   Genes: 1115999.3.1709_56.peg

102. Hesperetin 3-O-Glucuronide (Aglycone Of Hesperidin) beta-glucuronidase (HST_3_GLC_GLCAASE)
   H2O + Hesperetin 3-O-Glucuronide (Aglycone Of Hesperidin) → D-glucuronate + Hesperetin  (cytosol)
   Genes: 1115999.3.1709_56.peg

103. Hesperetin 3-O-Glucuronide 7-Sulfate beta-glucuronidase (HST_3GLC_7S_GLCAASE)
   H2O + Hesperetin 3-O-Glucuronide 7-Sulfate → D-glucuronate + H+ + Hesperetin 7-O-Sulfate  (cytosol)
   Genes: 1115999.3.1709_56.peg

104. Hesperetin 7-O-Glucuronide 3-Sulfate beta-glucuronidase (HST_7GLC_3S_GLCAASE)
   H2O + Hesperetin 7-O-Glucuronide 3-Sulfate → D-glucuronate + H+ + Hesperetin 3-O-Sulfate  (cytosol)
   Genes: 1115999.3.1709_56.peg

105. ibuprofen acyl glucuronide beta-glucuronidase (IBUPGLUC_GLCAASE)
   H2O + ibuprofen acyl glucuronide → D-glucuronate + H+ + ibuprofen-S  (cytosol)
   Genes: 1115999.3.1709_56.peg

106. Indomethacin Glucuronide beta-glucuronidase (IMN_GLC_GLCAASE)
   H2O + Indomethacin Glucuronide → D-glucuronate + H+ + Indomethacin  (cytosol)
   Genes: 1115999.3.1709_56.peg

107. Indanyl Glucuronide M1 beta-glucuronidase (INV_M1_GLCAASE)
   H2O + Indanyl Glucuronide M1 → D-glucuronate + H+ + Indinavir  (cytosol)
   Genes: 1115999.3.1709_56.peg

108. 5-aminosalicylic acid acetylation (ISNZDAc)
   Acetyl-CoA + Isoniazid ⇌ N-Acetylisoniazid + CoA  (cytosol)
   Genes: 1115999.3.1616_48.peg

109. Isosorbide 5-Mononitrate 2-Beta-D-Glucuronide beta-glucuronidase (ISOSORBIDE_5MN_GLC_GLCAASE)
   H2O + Isosorbide 5-Mononitrate 2-Beta-D-Glucuronide → D-glucuronate + Isosorbide 5-Mononitrate  (cytosol)
   Genes: 1115999.3.1709_56.peg

110. Ketoprofen Glucuronide beta-glucuronidase (KPROFEN_GLC_GLCAASE)
   H2O + Ketoprofen Glucuronide → D-glucuronate + H+ + Ketoprofen (2-(3-Benzoylphenyl)Propionic Acid)  (cytosol)
   Genes: 1115999.3.1709_56.peg

111. Losartan-N1-glucuronide beta-glucuronidase (LSTN1GLUC_GLCAASE)
   H2O + Losartan-N1-glucuronide → D-glucuronate + H+ + Losartan  (cytosol)
   Genes: 1115999.3.1709_56.peg

112. Losartan-M4 (glucuronide derivative) beta-glucuronidase (LSTNM4_GLCAASE)
   H2O + Losartan-M4 (glucuronide derivative) → D-glucuronate + H+ + Losartan-E3174/ losartan-M6  (cytosol)
   Genes: 1115999.3.1709_56.peg

113. Losartan-N2-glucuronide / Losartan-M7 beta-glucuronidase (LSTNM7_GLCAASE)
   H2O + Losartan-N2-glucuronide / Losartan-M7 → D-glucuronate + H+ + Losartan  (cytosol)
   Genes: 1115999.3.1709_56.peg

114. Midazolam-glucuronide beta-glucuronidase (MDZGLC_GLCAASE)
   H2O + Midazolam-Glucuronide → D-glucuronate + H+ + Midazolam  (cytosol)
   Genes: 1115999.3.1709_56.peg

115. Midazolam Glucuronide beta-glucuronidase (MDZ_GLC_GLCAASE)
   H2O + Midazolam Glucuronide → D-glucuronate + Midazolam  (cytosol)
   Genes: 1115999.3.1709_56.peg

116. Misonidazole Glucuronide beta-glucuronidase (MISO_GLC_GLCAASE)
   H2O + Misonidazole Glucuronide → D-glucuronate + Misonidazole  (cytosol)
   Genes: 1115999.3.1709_56.peg

117. Morphine 3-Glucuronide beta-glucuronidase (MRPHN_3GLC_GLCAASE)
   H2O + Morphine 3-Glucuronide → D-glucuronate + H+ + Morphine  (cytosol)
   Genes: 1115999.3.1709_56.peg

118. Morphine 6-Glucuronide beta-glucuronidase (MRPHN_6GLC_GLCAASE)
   H2O + Morphine 6-Glucuronide → D-glucuronate + H+ + Morphine  (cytosol)
   Genes: 1115999.3.1709_56.peg

119. Metronidazole Beta-D-Glucuronide beta-glucuronidase (MTZ_GLC_GLCAASE)
   H2O + Metronidazole Beta-D-Glucuronide → D-glucuronate + Metronidazole  (cytosol)
   Genes: 1115999.3.1709_56.peg

120. Nisoldipine (M5) Glucuronide beta-glucuronidase (NSLDP_M5_GLC_GLCAASE)
   H2O + Nisoldipine (M5) Glucuronide → D-glucuronate + H+ + Nisoldipine (M5)  (cytosol)
   Genes: 1115999.3.1709_56.peg

121. Norverapamil Glucuronide beta-glucuronidase (NVERP_GLC_GLCAASE)
   H2O + H+ + Norverapamil Glucuronide → D-glucuronate + Norverapamil  (cytosol)
   Genes: 1115999.3.1709_56.peg

122. beta-glucuronidase reaction product export Norverapamil, periplasmatic (NVERPtepp)
   Norverapamil [cytosol] → Norverapamil [periplasm]

123. Nitrazepam Microbiota nitroreduction, periplasmatic (NZP_NRepp)
   3 H+ [periplasm] + 3 NADPH [cytosol] + Nitrazepam, Benzalin, Neozepam [periplasm] ⇌ 7-Amino Nitrozepam [periplasm] + 2 H2O [periplasm] + 3 NADP+ [cytosol]

124. N-Hydroxylated Phenacetin Glucuronide beta-glucuronidase (N_OH_PHTN_GLC_GLCAASE)
   N-Hydroxylated Phenacetin Glucuronide + H2O → N-Hydroxylated Phenacetin + D-glucuronate  (cytosol)
   Genes: 1115999.3.1709_56.peg

125. O-Desmethylepigalantamine Glucuronide beta-glucuronidase (ODSM_EGLTMN_GLC_GLCAASE)
   H2O + O-Desmethylepigalantamine Glucuronide → D-glucuronate + O-Desmethylepigalantamine  (cytosol)
   Genes: 1115999.3.1709_56.peg

126. O-Desmethylgalantamine Glucuronide beta-glucuronidase (ODSM_GLTMN_GLC_GLCAASE)
   H2O + O-Desmethylgalantamine Glucuronide → D-glucuronate + O-Desmethylgalantamine  (cytosol)
   Genes: 1115999.3.1709_56.peg

127. Etravarine Monohydroxylated Glucuronide (M7) beta-glucuronidase (OH_ETR_GLC_GLCAASE)
   H2O + Etravarine Monohydroxylated Glucuronide (M7) → D-glucuronate + H+ + Etravarine Monohydroxylated (M1, M2, M3)  (cytosol)
   Genes: 1115999.3.1709_56.peg

128. Phenobarbital O-Glucuronide beta-glucuronidase (OH_PBL_GLC_GLCAASE)
   H2O + Phenobarbital O-Glucuronide → D-glucuronate + P-Hydroxyphenobarbital  (cytosol)
   Genes: 1115999.3.1709_56.peg

129. 3-(3-Hydroxyphenyl)Propionate Glucuronide beta-glucuronidase (PHPPA_GLC_GLCAASE)
   H2O + 3-(3-Hydroxyphenyl)Propionate Glucuronide → D-glucuronate + p-hydroxyphenylpropionic acid  (cytosol)
   Genes: 1115999.3.1709_56.peg

130. Phenacetin Glucuronide beta-glucuronidase (PHTN_GLC_GLCAASE)
   H2O + Phenacetin Glucuronide → N-Hydroxylated Phenacetin + D-glucuronate  (cytosol)
   Genes: 1115999.3.1709_56.peg

131. Probenecid Acyl Beta-D-Glucuronide beta-glucuronidase (PROB_GLC_GLCAASE)
   H2O + Probenecid Acyl Beta-D-Glucuronide → D-glucuronate + H+ + Probenecid  (cytosol)
   Genes: 1115999.3.1709_56.peg

132. Prontosil Glucuronide beta-glucuronidase (PRONT_GLC_GLCAASE)
   H2O + Prontosil Glucuronide → D-glucuronate + Prontosil  (cytosol)
   Genes: 1115999.3.1709_56.peg

133. Propranolol Glucuronide beta-glucuronidase (PROPL_GLC_GLCAASE)
   H2O + Propranolol Glucuronide → D-glucuronate + Propranolol  (cytosol)
   Genes: 1115999.3.1709_56.peg

134. Paroxetine Mii Glucuronide beta-glucuronidase (PRX_MII_GLC_GLCAASE)
   H2O + Paroxetine Mii Glucuronide → D-glucuronate + H+ + Paroxetine Mii  (cytosol)
   Genes: 1115999.3.1709_56.peg

135. Paroxetine Mi Glucuronide beta-glucuronidase (PRX_MI_GLC_GLCAASE)
   H2O + Paroxetine Mi Glucuronide → D-glucuronate + H+ + Paroxetine Mi  (cytosol)
   Genes: 1115999.3.1709_56.peg

136. pitavastatin-glucuronide beta-glucuronidase (PTVSTGLUC_GLCAASE)
   2 H2O + pitavastatin-glucuronide → 2 D-glucuronate + 2 H+ + pitavastatin  (cytosol)
   Genes: 1115999.3.1709_56.peg

137. pravastatin glucuronide beta-glucuronidase (PVSGLUC_GLCAASE)
   H2O + pravastatin glucuronide → D-glucuronate + pravastatin  (cytosol)
   Genes: 1115999.3.1709_56.peg

138. Lactam N-Glucuronide Of R406 beta-glucuronidase (R406_GLC_GLCAASE)
   H2O + Lactam N-Glucuronide Of R406 → D-glucuronate + H+ + R406  (cytosol)
   Genes: 1115999.3.1709_56.peg

139. Glucuronide R529 beta-glucuronidase (R529_GLC_GLCAASE)
   H2O + Glucuronide R529 → D-glucuronate + H+ + R529  (cytosol)
   Genes: 1115999.3.1709_56.peg

140. Regorafenib-glucuronide beta-glucuronidase (REGFNB_GLC_GLCAASE)
   H2O + regorafenib-N-ß-glucuronide → D-glucuronate + H+ + Regorafenib  (cytosol)
   Genes: 1115999.3.1709_56.peg

141. Repaglinide Acyl-Beta-D-Glucuronide beta-glucuronidase (REP_GLC_GLCAASE)
   H2O + Repaglinide Acyl-Beta-D-Glucuronide → D-glucuronate + H+ + Repaglinide  (cytosol)
   Genes: 1115999.3.1709_56.peg

142. SKF 104557 Carbamyl Glucuronide beta-glucuronidase (RPN_104557_CB_GLC_GLCAASE)
   H2O + SKF 104557 Carbamyl Glucuronide → CO2 + D-glucuronate + H+ + SKF 104557 (N-Despropyl Ropinirole)  (cytosol)
   Genes: 1115999.3.1709_56.peg

143. SKF 96990 Glucuronide beta-glucuronidase (RPN_96990_GLC_GLCAASE)
   H2O + SKF 96990 Glucuronide → D-glucuronate + SKF 96990  (cytosol)
   Genes: 1115999.3.1709_56.peg

144. SKF 89124 Glucuronide beta-glucuronidase (RPN_OH_GLC_GLCAASE)
   H2O + SKF 89124 Glucuronide → D-glucuronate + Hydroxy Ropinirole  (cytosol)
   Genes: 1115999.3.1709_56.peg

145. rosuvastatin-glucuronide beta-glucuronidase (RSVGLUC_GLCAASE)
   2 H2O + rosuvastatin-glucuronide → 2 D-glucuronate + 2 H+ + rosuvastatin  (cytosol)
   Genes: 1115999.3.1709_56.peg

146. R-6-Hydroxywarfarin Glucuronate beta-glucuronidase (R_6OH_WARF_GLC_GLCAASE)
   R-6-Hydroxywarfarin Glucuronate + H2O → R-6-Hydroxywarfarin + D-glucuronate + 2 H+  (cytosol)
   Genes: 1115999.3.1709_56.peg

147. R-7-Hydroxy Warfarin Glucuronate beta-glucuronidase (R_7OH_WARF_GLC_GLCAASE)
   R-7-Hydroxy Warfarin Glucuronate + H2O → R-7-Hydroxywarfarin + D-glucuronate + 2 H+  (cytosol)
   Genes: 1115999.3.1709_56.peg

148. R-8-Hydroxywarfarin Glucuronate beta-glucuronidase (R_8OH_WARF_GLC_GLCAASE)
   R-8-Hydroxywarfarin Glucuronate + H2O → R-8-Hydroxywarfarin + D-glucuronate + 2 H+  (cytosol)
   Genes: 1115999.3.1709_56.peg

149. SCH 488128 beta-glucuronidase (SCH_488128_GLCAASE)
   H2O + SCH 488128 → Ezetimibe + D-glucuronate  (cytosol)
   Genes: 1115999.3.1709_56.peg

150. SCH 57871 Glucuronide beta-glucuronidase (SCH_57871_GLC_GLCAASE)
   H2O + SCH 57871 Glucuronide → D-glucuronate + SCH 57871  (cytosol)
   Genes: 1115999.3.1709_56.peg

151. Selenate reductase (2-demethylmenaquinone), periplasmatic (SELRdmqpp)
   2-Demethylmenaquinol 8 [cytosol] + selenate [periplasm] → 2-Demethylmenaquinone 8 [cytosol] + H2O [periplasm] + selenite [periplasm]

152. Selenate reductase (Menaquinol), periplasmatic (SELRmqpp)
   Menaquinol 8 [cytosol] + selenate [periplasm] → H2O [periplasm] + Menaquinone 8 [cytosol] + selenite [periplasm]

153. Nw 1689 Acyl Glucuronide beta-glucuronidase (SFND_1689_GLC_GLCAASE)
   H2O + Nw 1689 Acyl Glucuronide → D-glucuronate + H+ + Nw 1689 (N-Dealkylated Safinamide)  (cytosol)
   Genes: 1115999.3.1709_56.peg

154. Sulfathiazole Glucuronide beta-glucuronidase (SFTZ_GLC_GLCAASE)
   H2O + Sulfathiazole Glucuronide → D-glucuronate + Sulfathiazole  (cytosol)
   Genes: 1115999.3.1709_56.peg

155. simvastatin-acyl-glucuronide beta-glucuronidase (SIMVGLUC_GLCAASE)
   H2O + simvastatin-acyl-glucuronide → D-glucuronate + H+ + simvastatin dihydroxy acid form  (cytosol)
   Genes: 1115999.3.1709_56.peg

156. 2-Sulfamoylacetylphenol Glucuronide beta-glucuronidase (SMAP_GLC_GLCAASE)
   H2O + 2-Sulfamoylacetylphenol Glucuronide → D-glucuronate + H+ + 2-Sulfamoylacetylphenol  (cytosol)
   Genes: 1115999.3.1709_56.peg

157. SN38 glucuronide beta-glucuronidase (SN38G_GLCAASE)
   H2O + SN38 glucuronide → D-glucuronate + H+ + SN-38  (cytosol)
   Genes: 1115999.3.1709_56.peg

158. Sulfinpyrazone Glucuronide beta-glucuronidase (SPZ_GLC_GLCAASE)
   H2O + Sulfinpyrazone Glucuronide → D-glucuronate + Sulfinpyrazone  (cytosol)
   Genes: 1115999.3.1709_56.peg

159. Sulfinpyrazone Sulfone Glucuronide beta-glucuronidase (SPZ_SFN_GLC_GLCAASE)
   H2O + Sulfinpyrazone Sulfone Glucuronide → D-glucuronate + Sulfinpyrazone Sulfone  (cytosol)
   Genes: 1115999.3.1709_56.peg

160. Sitagliptin M3 (Ether Glucuronide Conjugate Of A Hydroxylated Derivative) beta-glucuronidase (STG_M3_GLCAASE)
   H2O + Sitagliptin M3 (Ether Glucuronide Conjugate Of A Hydroxylated Derivative) → D-glucuronate + Sitagliptin  (cytosol)
   Genes: 1115999.3.1709_56.peg

161. Sitagliptin M4 (N-Carbomyl Glucuronide Conjugate) beta-glucuronidase (STG_M4_GLCAASE)
   H2O + H+ + Sitagliptin M4 (N-Carbomyl Glucuronide Conjugate) → CO2 + D-glucuronate + Sitagliptin  (cytosol)
   Genes: 1115999.3.1709_56.peg

162. S-4-Hydroxywarfarin Glucuronate beta-glucuronidase (S_4OH_WARF_GLC_GLCAASE)
   S-4-Hydroxywarfarin Glucuronate + H2O → S-4-Hydroxywarfarin + D-glucuronate + 2 H+  (cytosol)
   Genes: 1115999.3.1709_56.peg

163. S-6-Hydroxywarfarin Glucuronate beta-glucuronidase (S_6OH_WARF_GLC_GLCAASE)
   S-6-Hydroxywarfarin Glucuronate + H2O → S-6-Hydroxywarfarin + D-glucuronate + 2 H+  (cytosol)
   Genes: 1115999.3.1709_56.peg

164. N-(2-Methyl-3-Chlorophenyl)-Anthranilic Acid beta-glucuronidase (TAT_GLCAASE)
   H2O + N-(2-Methyl-3-Chlorophenyl)-Anthranilic Acid → D-glucuronate + H+ + Tolfenamic Acid  (cytosol)
   Genes: 1115999.3.1709_56.peg

165. Troglitazone Glucuronide beta-glucuronidase (TGZ_GLC_GLCAASE)
   H2O + Troglitazone Glucuronide → D-glucuronate + Troglitazone  (cytosol)
   Genes: 1115999.3.1709_56.peg

166. NAD(P) transhydrogenase, periplasmatic (THD2pp), EC 1.6.1.1
   2 H+ [periplasm] + NADH [cytosol] + NADP+ [cytosol] → 2 H+ [cytosol] + NAD+ [cytosol] + NADPH [cytosol]

167. N-(2-Hydroxymethyl-3-Chlorophenyl)-Anthranilic Acid beta-glucuronidase (TLF_A_M1_GLCAASE)
   H2O + N-(2-Hydroxymethyl-3-Chlorophenyl)-Anthranilic Acid → D-glucuronate + H+ + Tolfenamic Acid 2  (cytosol)
   Genes: 1115999.3.1709_56.peg

168. N-(2-Hydroxymethyl-3-Chloro-4-Hydroxyphenyl)-Anthranilic Acid beta-glucuronidase (TLF_A_M2_GLCAASE)
   H2O + N-(2-Hydroxymethyl-3-Chloro-4-Hydroxyphenyl)-Anthranilic Acid → D-glucuronate + H+ + Tolfenamic Acid 2A  (cytosol)
   Genes: 1115999.3.1709_56.peg

169. N-(2-Formyl-3-Chlorophenyl) Anthranilic Acid beta-glucuronidase (TLF_A_M3_GLCAASE)
   H2O + N-(2-Formyl-3-Chlorophenyl) Anthranilic Acid → D-glucuronate + H+ + Tolfenamic Acid 3  (cytosol)
   Genes: 1115999.3.1709_56.peg

170. Tolfenamic Acid M4A beta-glucuronidase (TLF_A_M4A_GLCAASE)
   H2O + Tolfenamic Acid M4A → D-glucuronate + H+ + Tolfenamic Acid 1A  (cytosol)
   Genes: 1115999.3.1709_56.peg

171. N-(2-Methyl-3- Chloro-4-Hydroxyphenyl)-Anthranilic Acid beta-glucuronidase (TLF_A_M4_GLCAASE)
   H2O + N-(2-Methyl-3- Chloro-4-Hydroxyphenyl)-Anthranilic Acid → D-glucuronate + H+ + Tolfenamic Acid 1A  (cytosol)
   Genes: 1115999.3.1709_56.peg

172. Tolfenamic Acid M5A beta-glucuronidase (TLF_A_M5A_GLCAASE)
   H2O + Tolfenamic Acid M5A → D-glucuronate + Tolfenamic Acid 1B  (cytosol)
   Genes: 1115999.3.1709_56.peg

173. Tolfenamic Acid M5B beta-glucuronidase (TLF_A_M5B_GLCAASE)
   H2O + Tolfenamic Acid M5B → D-glucuronate + N-(2-Methyl-3-Chloro-5-Hydroxyphenyl)-Anthranilic Acid  (cytosol)
   Genes: 1115999.3.1709_56.peg

174. N-(2-Methyl-3-Chloro-5-Hydroxyphenyl)-Anthranilic Acid beta-glucuronidase (TLF_A_M5_GLCAASE)
   H2O + N-(2-Methyl-3-Chloro-5-Hydroxyphenyl)-Anthranilic Acid → D-glucuronate + H+ + Tolfenamic Acid 1B  (cytosol)
   Genes: 1115999.3.1709_56.peg

175. N-(2-Carboxy-3-Chlorophenyl)-Anthranilic Acid beta-glucuronidase (TLF_A_M6_GLCAASE)
   H2O + N-(2-Carboxy-3-Chlorophenyl)-Anthranilic Acid → D-glucuronate + H+ + Tolfenamic Acid 4  (cytosol)
   Genes: 1115999.3.1709_56.peg

176. N-(2-Methyl-3-Chloro-4-Metoxyphenyl)-Anthranilic Acid beta-glucuronidase (TLF_A_M9_GLCAASE)
   H2O + N-(2-Methyl-3-Chloro-4-Metoxyphenyl)-Anthranilic Acid → D-glucuronate + H+ + Tolfenamic Acid 1X  (cytosol)
   Genes: 1115999.3.1709_56.peg

177. Telmisartan Glucuronide beta-glucuronidase (TLMS_GLC_GLCAASE)
   H2O + Telmisartan Glucuronide → D-glucuronate + H+ + Telmisartan  (cytosol)
   Genes: 1115999.3.1709_56.peg

178. Tolcapone N-Acetyl Amino Glucuronide beta-glucuronidase (TOLCP_AC_GLC_GLCAASE)
   H2O + Tolcapone N-Acetyl Amino Glucuronide → D-glucuronate + Tolcapone N-Acetyl Amino Metabolite  (cytosol)
   Genes: 1115999.3.1709_56.peg

179. Tolcapone Amine Glucuronide beta-glucuronidase (TOLCP_AM_GLC_GLCAASE)
   H2O + Tolcapone Amine Glucuronide → D-glucuronate + Tolcapone Amine Derivative  (cytosol)
   Genes: 1115999.3.1709_56.peg

180. Tolcapone 3-Beta-D-Glucuronide beta-glucuronidase (TOLCP_GLC_GLCAASE)
   H2O + Tolcapone 3-Beta-D-Glucuronide → D-glucuronate + Tolcapone  (cytosol)
   Genes: 1115999.3.1709_56.peg

181. Tempol 1-O-Glucuronide And 4-O-Glucoside beta-glucuronidase (TPNO_1GLC_4G_GLCAASE)
   H2O + Tempol 1-O-Glucuronide And 4-O-Glucoside → D-glucuronate + H+ + Tempol 4-O-Glucoside  (cytosol)
   Genes: 1115999.3.1709_56.peg

182. Tempol 4-O-Glucuronide beta-glucuronidase (TPNO_4GLC_GLCAASE)
   H2O + Tempol 4-O-Glucuronide → D-glucuronate + H+ + Tempol Hydroxylamine  (cytosol)
   Genes: 1115999.3.1709_56.peg

183. thiomethyl-sulphoxide-acetaminophen-glucuronide beta-glucuronidase (TSACMGLUC_GLCAASE)
   H2O + thiomethyl-sulphoxide-acetaminophen-glucuronide → D-glucuronate + thiomethyl-sulphoxide-conjugate-acetaminophen  (cytosol)
   Genes: 1115999.3.1709_56.peg

184. Eltrombopag M3 (Glucuronide Conjugate) beta-glucuronidase (ELTR_M3_GLCAASE)
   2 S-Adenosyl-L-homocysteine + Eltrombopag M3 (Glucuronide Conjugate) + 4 H+ + 2 NADH → 2 S-Adenosyl-L-methionine + D-glucuronate + 2 NAD+ + Sb-611855 (Intermediate Of M3)  (cytosol)
   Genes: 1115999.3.1709_56.peg

185. glucuronide-conjugate of 3-methoxy-acetaminophen beta-glucuronidase (GLC3MEACP_GLCAASE)
   S-Adenosyl-L-methionine + glucuronide-conjugate of 3-methoxy-acetaminophen + H2O → 3-methoxy-acetaminophen + S-Adenosyl-L-homocysteine + D-glucuronate + H+  (cytosol)
   Genes: 1115999.3.1709_56.peg